Thiamine metabolism in Leuconostoc mesenteroides
Subsystem of Leuconostoc_mesenteroides_subsp_cremoris_ATCC_19254 (opencobra/cobratoolbox), a genome-scale metabolic model of Leuconostoc mesenteroides. It holds 7 reactions and 9 genes.

1. thiazole phosphate synthesis
   ATP + L-cysteine + 1-deoxy-D-xylulose 5-phosphate + L-tyrosine -> 4-Hydroxy-benzyl alcohol + 4-Methyl-5-(2-phosphoethyl)-thiazole + L-alanine + AMP + CO2 + H2O + H+ + Diphosphate  (cytosol)
   Genes: 586220.3.peg.1677

2. thiamine-phosphate diphosphorylase, EC 2.5.1.3
   2-Methyl-4-amino-5-hydroxymethylpyrimidine diphosphate + 4-Methyl-5-(2-phosphoethyl)-thiazole + H+ -> Diphosphate + Thiamin monophosphate  (cytosol)
   Genes: 586220.3.peg.710

3. Thiamin Pyrophosphokinase (Ec 2.7.6.2)
   ATP + Thiamin -> AMP + H+ + Thiamine diphosphate  (cytosol)
   Genes: 586220.3.peg.328

4. thiaminase, EC 3.5.99.2
   H2O + Thiamin -> 4-Amino-5-hydroxymethyl-2-methylpyrimidine + 4-Methyl-5-(2-hydroxyethyl)-thiazole + H+  (cytosol)
   Genes: 586220.3.peg.368

5. hydroxymethylpyrimidine kinase (ATP), EC 2.7.1.49
   4-Amino-5-hydroxymethyl-2-methylpyrimidine + ATP -> 4-Amino-2-methyl-5-phosphomethylpyrimidine + ADP + H+  (cytosol)
   Genes: 586220.3.peg.1622 or 586220.3.peg.711 or (586220.3.peg.948 and 586220.3.peg.949)

6. phosphomethylpyrimidine kinase, EC 2.7.4.7
   4-Amino-2-methyl-5-phosphomethylpyrimidine + ATP -> 2-Methyl-4-amino-5-hydroxymethylpyrimidine diphosphate + ADP  (cytosol)
   Genes: 586220.3.peg.1622 or 586220.3.peg.711 or (586220.3.peg.948 and 586220.3.peg.949)

7. hydroxyethylthiazole kinase, EC 2.7.1.50
   4-Methyl-5-(2-hydroxyethyl)-thiazole + ATP -> 4-Methyl-5-(2-phosphoethyl)-thiazole + ADP + H+  (cytosol)
   Genes: 586220.3.peg.712